Cysteine Metabolism in an organism or community that the file does not name
Subsystem of SRR9220387.asm1 (Gibbons-Lab/2021_microbiome_course_data), a genome-scale metabolic model of an organism or community that the file does not name. It holds 20 reactions and 38 genes.
The model file names no subsystems; reactions are grouped by the subsystem or pathway that their identifiers have in BiGG, VMH, KEGG or MetaCyc, so a group may be only a fragment of its pathway.

reaction | equation | compartment | EC | gene rule | PMID
3SALATAi: 3-sulfino-alanine transaminase (irreversible) | 3-Sulfino-L-alanine + 2-Oxoglutarate + H+ <-> 3-Sulfinopyruvate + L-Glutamate | cytosol | 2.6.1.1 | k141_148_85 or k141_166_31 or k141_97_144 | -
AMPTASECG: Alanyl aminopeptidase (cys-gly) | Cys Gly + H2O -> L-Cysteine + Glycine | cytosol | 3.4.11.1, 3.4.11.2, 3.4.11.23, 3.4.13.-, 3.4.13.18 | k141_26_101 or k141_2_127 or k141_89_119 or k141_89_247 or k141_89_254 or k141_97_148 or (k141_141_27 and k141_2_127) | -
CYSDS: Cysteine Desulfhydrase | L-Cysteine + H2O -> Hydrogen sulfide + Ammonium + Pyruvate | cytosol | 4.4.1.1, 4.4.1.28, 4.4.1.8 | k141_112_51 or k141_152_40 or k141_36_16 or k141_48_94 or k141_9_10 | -
CYSS: Cysteine synthase | O-Acetyl-L-serine + Hydrogen sulfide -> Acetate + L-Cysteine + H+ | cytosol | 2.5.1.47, 2.5.1.65 | k141_89_141 or k141_89_147 | -
CYSDSF: Cysteine desulfurase | L-Cysteine <-> L-Alanine + Sulfur | cytosol | - | k141_89_254 | -
CYSTA: Cysteine transaminase | 2-Oxoglutarate + L-Cysteine -> L-Glutamate + Mercaptopyruvate | cytosol | 2.6.1.1, 2.6.1.3 | k141_148_85 or k141_166_31 or k141_51_45 or k141_89_38 or k141_97_144 | -
MCPST: 3-mercaptopyruvate sulfurtransferase | Hydrogen cyanide + Mercaptopyruvate -> H+ + Pyruvate + Thiocyanate | cytosol | 2.8.1.2 | k141_4_142 or k141_89_244 | -
CYSS_2: Cysteine synthase | O-Acetyl-L-serine + Hydrogen sulfide -> Acetate + L-Cysteine + H+ | cytosol | 2.5.1.47, 2.5.1.65 | k141_89_141 | -
ASPA2 | 3-Sulfino-L-alanine + 2-Oxoglutarate + H+ -> 3-Sulfinopyruvate + L-Glutamate | cytosol | - | k141_51_45 | -
CYSDDS: D-cysteine desulfhydrase | D-Cysteine + H2O -> Hydrogen sulfide + Ammonium + Pyruvate | cytosol | 4.4.1.15 | k141_36_16 | -
SADT2: Sulfate adenyltransferase | ATP + GTP + H2O + Sulfate -> Adenosine 5'-phosphosulfate + GDP + Phosphate + Diphosphate | cytosol | 2.7.7.4 | k141_37_94 and k141_37_95 | -
ADSK: Adenylyl-sulfate kinase | Adenosine 5'-phosphosulfate + ATP -> ADP + H+ + 3'-Phosphoadenylyl sulfate | cytosol | 2.7.1.25 | k141_37_93 or k141_37_94 or (k141_37_94 and k141_37_95) | -
PAPSR: Phosphoadenylyl-sulfate reductase (thioredoxin) | 3'-Phosphoadenylyl sulfate + Reduced thioredoxin -> 2 H+ + Adenosine 3',5'-bisphosphate + Sulfite + Oxidized thioredoxin | cytosol | 1.8.4.8 | k141_117_24 or k141_129_16 or k141_146_41 or k141_37_106 or k141_51_47 or (k141_129_16 and k141_37_106) or (k141_146_41 and k141_37_106) | -
BPNT: 3',5'-bisphosphate nucleotidase | H2O + Adenosine 3',5'-bisphosphate -> AMP + Phosphate | cytosol | 3.1.3.7, 3.1.3.97 | k141_2_170 or k141_37_87 | -
SULR: Sulfite reductase (NADPH2) | 5 H+ + 3 NADPH + Sulfite -> 3 H2O + Hydrogen sulfide + 3 NADP+ | cytosol | 1.8.1.2 | k141_37_107 or k141_37_108 or (k141_37_107 and k141_37_108) | -
PAPSR2: Phosphoadenylyl-sulfate reductase (glutaredoxin) | Glutaredoxin (reduced) + 3'-Phosphoadenylyl sulfate -> Glutaredoxin (oxidized) + 2 H+ + Adenosine 3',5'-bisphosphate + Sulfite | cytosol | 1.8.4.8 | k141_37_106 or k141_48_61 or k141_65_17 or k141_74_27 or (k141_16_88 and k141_37_106) or (k141_37_106 and k141_48_61) or (k141_37_106 and k141_65_17) or (k141_37_106 and k141_74_27) | -
SERAT: Serine O-acetyltransferase | Acetyl-CoA + L-Serine <-> O-Acetyl-L-serine + CoA | cytosol | 2.3.1.30 | k141_65_14 | -
AHSERL4: Cysteine synthase  Thiosulfate | O-Acetyl-L-serine + Reduced thioredoxin + Thiosulfate -> Acetate + L-Cysteine + H+ + Sulfite + Oxidized thioredoxin | cytosol | 2.5.1.47, 2.5.1.49, 4.2.99.8 | k141_89_141 or k141_89_147 | -
SLCYSS: O-acetyl-L-serine sulfhydrylase | O-Acetyl-L-serine + Thiosulfate -> Acetate + S-Sulfo-L-cysteine | cytosol | 2.5.1.47 | k141_89_141 or k141_89_147 or k141_9_10 | -
SCYSSL: S-sulfo-L-cysteine sulfite lyase | 2 Reduced glutathione + S-Sulfo-L-cysteine -> L-Cysteine + Oxidized glutathione + H+ + Sulfite | cytosol | - | - | -